One subsystem of pair6_20-280GAP (csiro/PLUM), a genome-scale metabolic model of Pseudomonas aeruginosa PAO1: 121 reactions and 238 genes.
The model file names no subsystems; reactions are grouped by the subsystem or pathway that their identifiers have in BiGG, VMH, KEGG or MetaCyc, so a group may be only a fragment of its pathway.

reaction | equation | compartment | EC | gene rule | PMID
4-Aminobutyrate transport via ABC system | 4-Aminobutanoate [extracellular] + ATP [cytosol] + H2O [cytosol] => 4-Aminobutanoate [cytosol] + ADP [cytosol] + H+ [cytosol] + Phosphate [cytosol] | several | - | braC [PA1074] and braD [PA1073] and braE [PA1072] and braF [PA1071] and braG [PA1070] | -
4-Hydroxybenzoate transport | 4-Hydroxybenzoate [extracellular] + H+ [extracellular] <=> 4-Hydroxybenzoate [cytosol] + H+ [cytosol] | several | - | pcaK [PA0235] | -
5mta transport irreversible, extracellular | 5-Methylthioadenosine [cytosol] => 5-Methylthioadenosine [extracellular] | several | - | - | -
Aerobactin transport via ABC system | Aerobactin [extracellular] + ATP [cytosol] + H2O [cytosol] => Aerobactin [cytosol] + ADP [cytosol] + H+ [cytosol] + Phosphate [cytosol] | several | - | PA2912 | -
acetate transport in/out via proton symport | Acetate [extracellular] + H+ [extracellular] <=> Acetate [cytosol] + H+ [cytosol] | several | - | - | -
2-oxoglutarate transport in via proton symport | 2-Oxoglutarate [extracellular] + H+ [extracellular] => 2-Oxoglutarate [cytosol] + H+ [cytosol] | several | - | pcaT [PA0229] | -
2-oxoglutarate transport in/out via proton symport | 2-Oxoglutarate [extracellular] + H+ [extracellular] <=> 2-Oxoglutarate [cytosol] + H+ [cytosol] | several | - | PA5530 | -
D-alanine transport in/out via proton symport | D-Alanine [extracellular] + H+ [extracellular] <=> D-Alanine [cytosol] + H+ [cytosol] | several | - | PA0789 | -
L-alanine transport via ABC system | L-Alanine [extracellular] + ATP [cytosol] + H2O [cytosol] => ADP [cytosol] + L-Alanine [cytosol] + H+ [cytosol] + Phosphate [cytosol] | several | - | braC [PA1074] and braD [PA1073] and braE [PA1072] and braF [PA1071] and braG [PA1070] | -
probable AGCS sodium/alanine/glycine symporter | L-Alanine [extracellular] + Sodium [extracellular] <=> L-Alanine [cytosol] + Sodium [cytosol] | several | - | PA3461 or PA2252 or PA2533 | -
Alginate production outer membrane protein | Acetylated Alginate [cytosol] => Acetylated Alginate [extracellular] | several | - | algE [PA3544] | -
allantoin transport in/out via proton symport | Allantoin [extracellular] + H+ [extracellular] <=> Allantoin [cytosol] + H+ [cytosol] | several | - | PA0443 or PA1419 or PA2073 or codB [PA0438] or PA0476 or PA5099 | -
Arginine:Agmatine antiporter | Agmatine [cytosol] + L-Arginine [extracellular] <=> Agmatine [extracellular] + L-Arginine [cytosol] | several | - | PA1819 | -
Arginine/ornithine antiporter | L-Arginine [extracellular] + L-Ornithine [cytosol] <=> L-Arginine [cytosol] + L-Ornithine [extracellular] | several | - | arcD [PA5170] | -
ascorbate transport in via proton symport | L-Ascorbate [extracellular] + H+ [extracellular] => L-Ascorbate [cytosol] + H+ [cytosol] | several | - | PA2073 or PA0166 or PA2938 or PA0476 or PA5099 or PA0352 or codB [PA0438] or PA0443 or PA1419 or uraA [PA4647] or PA1507 | -
L-aspartate transport via ABC system | L-Aspartate [extracellular] + ATP [cytosol] + H2O [cytosol] => ADP [cytosol] + L-Aspartate [cytosol] + H+ [cytosol] + Phosphate [cytosol] | several | 3.6.3.21 | (PA1256 and PA1257 and PA1258 and PA1260) or (PA4192 and PA4194 and PA4195) or (PA1339 and PA1340 and PA1341 and PA1342) | -
Butanediol transport in/out via proton symport | (R,R)-2,3-Butanediol [extracellular] + H+ [extracellular] <=> (R,R)-2,3-Butanediol [cytosol] + H+ [cytosol] | several | - | - | -
butanesulfonate transport via ABC system | ATP [cytosol] + butanesulfonate [extracellular] + H2O [cytosol] => ADP [cytosol] + butanesulfonate [cytosol] + H+ [cytosol] + Phosphate [cytosol] | several | - | (PA2295 and PA2294) or (PA2308 and PA2307) or (PA3442 and PA3443) | -
cadmium transport out via antiport | Cadmium [cytosol] + H+ [extracellular] => Cadmium [extracellular] + H+ [cytosol] | several | - | czcA [PA2520] and czcB [PA2521] and czcC [PA2522] | -
choline transport via ABC system | ATP [cytosol] + Choline [extracellular] + H2O [cytosol] => ADP [cytosol] + Choline [cytosol] + H+ [cytosol] + Phosphate [cytosol] | several | - | ((PA3891 or PA5376) and (PA3890 or PA5377) and (PA5378 or PA3889)) or (PA3891 and PA3890 and PA3889 and PA3888) | -
citrate transport in/out via proton symport | Citrate [extracellular] + H+ [extracellular] <=> Citrate [cytosol] + H+ [cytosol] | several | - | citA [PA5476] | -
L-carnitine transport via ABC system | ATP [cytosol] + L-Carnitine [extracellular] + H2O [cytosol] => ADP [cytosol] + L-Carnitine [cytosol] + H+ [cytosol] + Phosphate [cytosol] | several | - | ((PA3891 or PA5376) and (PA3890 or PA5377) and (PA5378 or PA3889)) or (PA3891 and PA3890 and PA3889 and PA3888) | -
cytosine transport in via proton symport | Cytosine [extracellular] + H+ [extracellular] => Cytosine [cytosol] + H+ [cytosol] | several | - | PA0476 or PA1419 or codB [PA0438] or PA5099 or PA0443 or PA2073 | -
L-cystine transport via ABC system | ATP [cytosol] + L-Cystine [extracellular] + H2O [cytosol] => ADP [cytosol] + L-Cystine [cytosol] + H+ [cytosol] + Phosphate [cytosol] | several | - | PA0314 and PA0313 | -
L-cysteine transport via ABC system | ATP [cytosol] + L-Cysteine [extracellular] + H2O [cytosol] => ADP [cytosol] + L-Cysteine [cytosol] + H+ [cytosol] + Phosphate [cytosol] | several | 3.6.3.21 | PA0314 and PA0313 | -
Copper export via ATPase | ATP [cytosol] + Cu2+ [cytosol] + H2O [cytosol] => ADP [cytosol] + Cu2+ [extracellular] + H+ [cytosol] + Phosphate [cytosol] | several | 3.6.3, 3.6.3.4 | PA3920 | -
deoxyadenosine transport | 5'-Deoxyadenosine [cytosol] <=> 5'-Deoxyadenosine [extracellular] | several | - | - | -
ethanesulfonate transport via ABC system | ATP [cytosol] + ethanesulfonate [extracellular] + H2O [cytosol] => ADP [cytosol] + ethanesulfonate [cytosol] + H+ [cytosol] + Phosphate [cytosol] | several | - | (PA2295 and PA2294) or (PA2308 and PA2307) or (PA3442 and PA3443) | -
ethanol transport in/out via diffusion | Ethanol [extracellular] <=> Ethanol [cytosol] | several | - | - | -
fatty-acid--CoA ligase (n-C14:0) transport | ATP [cytosol] + Coenzyme A [cytosol] + Myristate; Fatty acid (n-C14:0) fa2 [extracellular] <=> AMP [cytosol] + Diphosphate [cytosol] + Tetradecanoyl-CoA (n-C14:0CoA) [cytosol] | several | - | (fadD1 [PA3299] and PA1288) or (fadD1 [PA3299] and PA4589) or (fadD2 [PA3300] and PA4589) or (fadD2 [PA3300] and PA1288) | -
fatty-acid--CoA ligase (hexadecanoate) transport | ATP [cytosol] + Coenzyme A [cytosol] + hexadecanoate (n-C16:0) [extracellular] <=> AMP [cytosol] + Palmitoyl-CoA (n-C16:0CoA) [cytosol] + Diphosphate [cytosol] | several | - | (fadD1 [PA3299] and PA1288) or (fadD2 [PA3300] and PA1288) or (fadD1 [PA3299] and PA4589) or (fadD2 [PA3300] and PA4589) | -
iron (II) transport via ABC system | ATP [cytosol] + Fe2+ [extracellular] + H2O [cytosol] => ADP [cytosol] + Fe2+ [cytosol] + H+ [cytosol] + Phosphate [cytosol] | several | - | (PA5217 and PA3538 and PA5216) or (hitA [PA4687] and hitB [PA4688]) | -
iron (III) dicitrate transport via ABC system | ATP [cytosol] + 2 Citrate [extracellular] + Fe3+ [extracellular] + H2O [cytosol] => ADP [cytosol] + 2 Citrate [cytosol] + Fe3+ [cytosol] + H+ [cytosol] + Phosphate [cytosol] | several | - | fecA [PA3901] | -
Ferroxamine transport via ABC system | ATP [cytosol] + Fe-enterobactin [extracellular] + H2O [cytosol] => ADP [cytosol] + Fe-enterobactin [cytosol] + H+ [cytosol] + Phosphate [cytosol] | several | - | fepB [PA4159] and fepC [PA4158] and fepD [PA4160] and fepG [PA4161] and PA4156 | -
ferrichrome transport via ABC system | ATP [cytosol] + Ferrichrome [extracellular] + H2O [cytosol] => ADP [cytosol] + Ferrichrome [cytosol] + H+ [cytosol] + Phosphate [cytosol] | several | - | PA2912 | -
N-formyl-L-methionine transport via ABC system | ATP [cytosol] + N-Formyl-L-methionine [extracellular] + H2O [cytosol] => ADP [cytosol] + N-Formyl-L-methionine [cytosol] + H+ [cytosol] + Phosphate [cytosol] | several | - | PA5504 | -
D-fructose transport via PEP:Pyr PTS | D-Fructose [extracellular] + Phosphoenolpyruvate [cytosol] => D-Fructose 1-phosphate [cytosol] + Pyruvate [cytosol] | several | - | fruA [PA3560] and fruI [PA3562] | -
fumarate transport in via proton symport (3 h+) | Fumarate [extracellular] + 3 H+ [extracellular] => Fumarate [cytosol] + 3 H+ [cytosol] | several | - | (PA0886 and PA0884 and PA0885) or (PA5169 and PA5167 and PA5168) | -
fumarate transport in/out via proton symport | Fumarate [extracellular] + H+ [extracellular] <=> Fumarate [cytosol] + H+ [cytosol] | several | - | dctA [PA1183] or PA0119 | -
glucose 1-dehydrogenase (NADP) extracellular | D-Glucose [extracellular] + Nicotinamide adenine dinucleotide phosphate [cytosol] => D-Glucono-1,5-lactone [extracellular] + H+ [cytosol] + Nicotinamide adenine dinucleotide phosphate - reduced [cytosol] | several | - | gcd [PA2290] | -
Gluconolactonase | D-Glucono-1,5-lactone [extracellular] + H2O [cytosol] <=> D-Gluconate [extracellular] + H+ [cytosol] | several | - | PA1740 or PA1293 | -
2-dehydro-D-gluconate reductase extracellular (NADPH) (irreversible) | D-Gluconate [extracellular] + Nicotinamide adenine dinucleotide phosphate [cytosol] => 2-Dehydro-D-gluconate [extracellular] + H+ [cytosol] + Nicotinamide adenine dinucleotide phosphate - reduced [cytosol] | several | - | PA2264 and PA2265 | -
2-dehydro-D-gluconate transport (irreversible) | 2-Dehydro-D-gluconate [extracellular] => 2-Dehydro-D-gluconate [cytosol] | several | - | PA2262 | -
D-gluconate transport via proton symport | D-Gluconate [extracellular] + H+ [extracellular] => D-Gluconate [cytosol] + H+ [cytosol] | several | - | PA2322 | -
gamma-butyrobetaine transport in via ABC system | ATP [cytosol] + gamma-butyrobetaine [extracellular] + H2O [cytosol] => ADP [cytosol] + gamma-butyrobetaine [cytosol] + H+ [cytosol] + Phosphate [cytosol] | several | - | ((PA3891 or PA5376) and (PA3890 or PA5377) and (PA5378 or PA3889)) or ((PA3891 or PA5376) and (PA3890 or PA5377) and (PA5378 or PA3889) and PA3888) | -
D-glucose transport via ABC system | ATP [cytosol] + D-Glucose [extracellular] + H2O [cytosol] => ADP [cytosol] + D-Glucose [cytosol] + H+ [cytosol] + Phosphate [cytosol] | several | 3.6.3.17 | PA3190 and PA3189 and PA3188 and PA3187 | -
L-glutamine transport via ABC system | ATP [cytosol] + L-Glutamine [extracellular] + H2O [cytosol] => ADP [cytosol] + L-Glutamine [cytosol] + H+ [cytosol] + Phosphate [cytosol] | several | 3.6.3.21 | (PA5076 and PA5075 and (PA1256 or PA5074)) or (PA1256 and PA1257 and PA1258 and PA1260) | -
D-glutamate transport in via proton symport | D-Glutamate [extracellular] + H+ [extracellular] => D-Glutamate [cytosol] + H+ [cytosol] | several | - | gltS [PA3176] | -
glutarate transport via h+ symport | Glutarate [extracellular] + H+ [extracellular] => Glutarate [cytosol] + H+ [cytosol] | several | - | - | -
L-glutamate transport via ABC system | ATP [cytosol] + L-Glutamate [extracellular] + H2O [cytosol] => ADP [cytosol] + L-Glutamate [cytosol] + H+ [cytosol] + Phosphate [cytosol] | several | 3.6.3.21 | (PA1256 and PA1257 and PA1258 and PA1260) or (PA1339 and PA1340 and PA1341 and PA1342) or (PA4192 and PA4194 and PA4195) | -
Na+/glutamate symport | L-Glutamate [extracellular] + Sodium [extracellular] => L-Glutamate [cytosol] + Sodium [cytosol] | several | - | gltS [PA3176] | -
glycine betaine transport via ABC system | ATP [cytosol] + Glycine betaine [extracellular] + H2O [cytosol] => ADP [cytosol] + Glycine betaine [cytosol] + H+ [cytosol] + Phosphate [cytosol] | several | - | ((PA3891 or PA5376) and (PA3890 or PA5377) and (PA5378 or PA3889)) or ((PA3891 or PA5376) and (PA3890 or PA5377) and (PA5378 or PA3889) and PA3888) or (PA5094 and PA5095 and PA0030) | -
Glycerol-3-phosphate : phosphate antiporter | sn-Glycerol 3-phosphate [extracellular] + Phosphate [cytosol] => sn-Glycerol 3-phosphate [cytosol] + Phosphate [extracellular] | several | - | glpT [PA5235] | -
glycerol transport in/out via diffusion reversible | Glycerol [cytosol] <=> Glycerol [extracellular] | several | - | - | -
probable AGCS sodium/alanine/glycine symporter | Glycine [extracellular] + Sodium [extracellular] <=> Glycine [cytosol] + Sodium [cytosol] | several | - | PA2252 | -
H2O transport via diffusion | H2O [extracellular] <=> H2O [cytosol] | several | - | - | -
hexanesulfonate transport via ABC system | ATP [cytosol] + H2O [cytosol] + hexanesulfonate [extracellular] => ADP [cytosol] + H+ [cytosol] + hexanesulfonate [cytosol] + Phosphate [cytosol] | several | - | (PA2295 and PA2294) or (PA2308 and PA2307) or (PA3442 and PA3443) | -
L-histidine transport via ABC system | ATP [cytosol] + H2O [cytosol] + L-Histidine [extracellular] => ADP [cytosol] + H+ [cytosol] + L-Histidine [cytosol] + Phosphate [cytosol] | several | 3.6.3.21 | (PA1256 and PA1257 and PA1258 and PA1260) or (hisJ [PA2923] and hisM [PA2925] and PA2026 and hisQ [PA2924]) | -
H+/K+-exchanging ATPase | ATP [cytosol] + H2O [cytosol] + H+ [cytosol] + K+ [extracellular] => ADP [cytosol] + 2 H+ [extracellular] + K+ [cytosol] + Phosphate [cytosol] | several | - | kdpB [PA1634] or kdpC [PA1635] or kdpA [PA1633] | -
L-isoleucine transport via ABC system | ATP [cytosol] + H2O [cytosol] + L-Isoleucine [extracellular] => ADP [cytosol] + H+ [cytosol] + L-Isoleucine [cytosol] + Phosphate [cytosol] | several | - | (PA4862 and PA4861 and PA4859 and PA4860) or (braC [PA1074] and braD [PA1073] and braE [PA1072] and braF [PA1071] and braG [PA1070]) or (PA4909 and PA4910 and PA4912 and PA4913 and PA4911) | -
L-isoleucine transport in via proton symport | L-Isoleucine [extracellular] + Sodium [extracellular] => L-Isoleucine [cytosol] + Sodium [cytosol] | several | - | braB [PA1590] | -
potassium transport via ABC system | ATP [cytosol] + H2O [cytosol] + K+ [extracellular] => ADP [cytosol] + H+ [cytosol] + K+ [cytosol] + Phosphate [cytosol] | several | 3.6.3.10, 3.6.3.12 | kdpA [PA1633] and kdpB [PA1634] and kdpC [PA1635] | -
potassium transport in/out via proton symport | H+ [extracellular] + K+ [extracellular] <=> H+ [cytosol] + K+ [cytosol] | several | - | trkH [PA3210] | -
L-lactate transport in via proton symport | H+ [extracellular] + L-Lactate [extracellular] => H+ [cytosol] + L-Lactate [cytosol] | several | - | lldP [PA4770] | -
L-leucine transport via ABC system | ATP [cytosol] + H2O [cytosol] + L-Leucine [extracellular] => ADP [cytosol] + H+ [cytosol] + L-Leucine [cytosol] + Phosphate [cytosol] | several | - | (braC [PA1074] and braD [PA1073] and braE [PA1072] and braF [PA1071] and braG [PA1070]) or (PA4862 and PA4861 and PA4859 and PA4860) or (PA4909 and PA4910 and PA4912 and PA4913 and PA4911) | -
L-leucine transport in/out via proton symport | H+ [extracellular] + L-Leucine [extracellular] => H+ [cytosol] + L-Leucine [cytosol] | several | - | braZ [PA1971] | -
L-leucine transport in via proton symport | L-Leucine [extracellular] + Sodium [extracellular] => L-Leucine [cytosol] + Sodium [cytosol] | several | - | braB [PA1590] | -
malonate transport | Malonate [extracellular] + Sodium [extracellular] => Malonate [cytosol] + Sodium [cytosol] | several | - | PA0215 and PA0216 | -
D-malate transport in via proton symport | H+ [extracellular] + D-Malate [extracellular] => H+ [cytosol] + D-Malate [cytosol] | several | - | (PA0886 and PA0884 and PA0885) or PA0119 or (PA5169 and PA5167 and PA5168) or dctA [PA1183] | -
D-mannose transport via ABC system | ATP [cytosol] + H2O [cytosol] + D-Mannose [extracellular] => ADP [cytosol] + H+ [cytosol] + D-Mannose [cytosol] + Phosphate [cytosol] | several | - | PA2338 and PA2339 and PA2340 and PA2341 | -
D-methionine transport via ABC system | ATP [cytosol] + H2O [cytosol] + D-Methionine [extracellular] => ADP [cytosol] + H+ [cytosol] + D-Methionine [cytosol] + Phosphate [cytosol] | several | - | PA5504 or (PA2351 and PA5503 and PA5505) | -
L-methionine transport via ABC system | ATP [cytosol] + H2O [cytosol] + L-Methionine [extracellular] => ADP [cytosol] + H+ [cytosol] + L-Methionine [cytosol] + Phosphate [cytosol] | several | - | PA5504 | -
D-mannitol transport via ABC system | ATP [cytosol] + H2O [cytosol] + D-Mannitol [extracellular] => ADP [cytosol] + H+ [cytosol] + D-Mannitol [cytosol] + Phosphate [cytosol] | several | - | PA2338 and PA2339 and PA2340 and PA2341 | -
manganese transport via ABC system | ATP [cytosol] + H2O [cytosol] + Mn2+ [extracellular] => ADP [cytosol] + H+ [cytosol] + Mn2+ [cytosol] + Phosphate [cytosol] | several | 3.6.3.35 | PA2407 and PA2409 and PA2408 | -
molybdate transport via ABC system | ATP [cytosol] + H2O [cytosol] + Molybdate [extracellular] => ADP [cytosol] + H+ [cytosol] + Molybdate [cytosol] + Phosphate [cytosol] | several | 3.6.3.29 | modA [PA1863] and modB [PA1862] and modC [PA1861] | -
methanesulfonate transport via ABC system | ATP [cytosol] + H2O [cytosol] + Methanesulfonate [extracellular] => ADP [cytosol] + H+ [cytosol] + Methanesulfonate [cytosol] + Phosphate [cytosol] | several | - | (PA2295 and PA2294) or (PA2308 and PA2307) or (PA3442 and PA3443) | -
muconate transport in via proton symport | H+ [extracellular] + cis,cis-muconate [extracellular] <=> H+ [cytosol] + cis,cis-muconate [cytosol] | several | - | mucK [PA1019] | -
NADH dehydrogenase (ubiquinone-8 & 2 protons) | 3 H+ [cytosol] + Nicotinamide adenine dinucleotide - reduced [cytosol] + Ubiquinone-8 [cytosol] => 2 H+ [extracellular] + Nicotinamide adenine dinucleotide [cytosol] + Ubiquinol-8 [cytosol] | several | - | nuoA [PA2637] and nuoB [PA2638] and nuoD [PA2639] and nuoE [PA2640] and nuoF [PA2641] and nuoG [PA2642] and nuoH [PA2643] and nuoI [PA2644] and nuoJ [PA2645] and nuoK [PA2646] and nuoL [PA2647] and nuoM [PA2648] and nuoN [PA2649] | -
sodium transport in/out via proton antiport (one H+) | H+ [extracellular] + Sodium [cytosol] <=> H+ [cytosol] + Sodium [extracellular] | several | - | nhaP [PA3887] or PA5021 or PA3660 | -
nitrite transport out via proton antiport | H+ [extracellular] + Nitrite [cytosol] => H+ [cytosol] + Nitrite [extracellular] | several | - | narK1 [PA3877] or narK2 [PA3876] | -
nitrate transport in via proton symport | H+ [extracellular] + Nitrate [extracellular] => H+ [cytosol] + Nitrate [cytosol] | several | - | nasA [PA1783] | -
2-oxohexanedioic acid transport in via proton symport | H+ [extracellular] + 2-oxohexanedioic acid [extracellular] => H+ [cytosol] + 2-oxohexanedioic acid [cytosol] | several | - | pcaT [PA0229] | -
orotate efflux via proton symport | H+ [cytosol] + Orotate [cytosol] => H+ [extracellular] + Orotate [extracellular] | several | - | (PA5169 and PA5167 and PA5168) or (PA0886 and PA0884 and PA0885) or dctA [PA1183] or PA0119 | -
A-band LPS efflux transporter via ABC system | Pseudomonas aeruginosa A-band lipopolysaccharide [cytosol] + ATP [cytosol] + H2O [cytosol] => Pseudomonas aeruginosa A-band lipopolysaccharide [extracellular] + ADP [cytosol] + H+ [cytosol] + Phosphate [cytosol] | several | - | wzm [PA5451] and wzt [PA5450] | -
peptide transport in via ABC transport | ATP [cytosol] + H2O [cytosol] + peptide [extracellular] => ADP [cytosol] + H+ [cytosol] + peptide [cytosol] + Phosphate [cytosol] | several | - | PA1807 and PA1808 and PA1809 and PA1810 | -
L-phenylalanine transport in/out via proton symport | H+ [extracellular] + L-Phenylalanine [extracellular] <=> H+ [cytosol] + L-Phenylalanine [cytosol] | several | - | - | -
L-phenylalanine transport in/out via proton symport | H+ [extracellular] + L-Phenylalanine [extracellular] => H+ [cytosol] + L-Phenylalanine [cytosol] | several | - | aroP1 [PA3000] or aroP2 [PA0866] | -
phosphate transport via ABC system | ATP [cytosol] + H2O [cytosol] + Phosphate [extracellular] => ADP [cytosol] + H+ [cytosol] + 2 Phosphate [cytosol] | several | 3.6.3.27 | pstA [PA5367] and pstB [PA5366] and pstC [PA5368] and pstS [PA5369] | -
phosphate transport in/out via proton symporter | H+ [extracellular] + Phosphate [extracellular] <=> H+ [cytosol] + Phosphate [cytosol] | several | - | PA0450 or PA5207 or PA4292 | -
phosphonate transport via ABC system | ATP [cytosol] + H2O [cytosol] + Phosphonate [extracellular] => ADP [cytosol] + H+ [cytosol] + Phosphate [cytosol] + Phosphonate [cytosol] | several | - | (PA3314 and PA3313 and PA3315 and PA3316) or (PA3376 and PA3375) or (phnC [PA3384] and PA3383 and phnE [PA3382]) | -
PQS release | 2-heptyl-3-hydroxy-4-quinolone [cytosol] <=> 2-heptyl-3-hydroxy-4-quinolone [extracellular] | several | - | - | -
proline betaine transport in via ABC system | ATP [cytosol] + H2O [cytosol] + proline betaine [extracellular] => ADP [cytosol] + H+ [cytosol] + Phosphate [cytosol] + proline betaine [cytosol] | several | 3.6.3.32 | ((PA3891 or PA5376) and (PA3890 or PA5377) and (PA5378 or PA3889)) or (PA3891 and PA3890 and PA3889 and PA3888) | -
L-proline transport via ABC system | ATP [cytosol] + H2O [cytosol] + L-Proline [extracellular] => ADP [cytosol] + H+ [cytosol] + Phosphate [cytosol] + L-Proline [cytosol] | several | - | ((PA3891 or PA5376) and (PA3890 or PA5377) and (PA5378 or PA3889)) or (PA5094 and PA5095 and PA0030) | -
putrescine transport via ABC system | ATP [cytosol] + H2O [cytosol] + Putrescine [extracellular] => ADP [cytosol] + H+ [cytosol] + Phosphate [cytosol] + Putrescine [cytosol] | several | 3.6.3.31 | (PA0326 and PA0325 and PA0324 and PA0323) or (PA3254 and PA3252 and PA3253 and PA3250) or (PA0206 and PA0205 and PA0204 and PA0203) or (potA [PA3607] and potB [PA3608] and potC [PA3609] and potD [PA3610]) or (PA0603 and PA0605 and PA0606 and (PA0604 or PA0602)) or (spuD [PA0300] and spuE [PA0301] and spuF [PA0302] and spuG [PA0303] and spuH [PA0304]) | -
D-ribose transport via ABC system | ATP [cytosol] + H2O [cytosol] + D-Ribose [extracellular] => ADP [cytosol] + H+ [cytosol] + Phosphate [cytosol] + D-Ribose [cytosol] | several | 3.6.3.17 | (rbsA [PA1947] and rbsB [PA1946] and rbsC [PA1948]) or (PA0136 and PA0137 and PA0138) | -
spermidine transport via ABC system | ATP [cytosol] + H2O [cytosol] + Spermidine [extracellular] => ADP [cytosol] + H+ [cytosol] + Phosphate [cytosol] + Spermidine [cytosol] | several | 3.6.3.31 | (PA0206 and PA0205 and PA0204 and PA0203) or (PA3254 and PA3252 and PA3253 and PA3250) or (PA0326 and PA0325 and PA0324 and PA0323) or (PA0603 and PA0605 and PA0606 and (PA0604 or PA0602)) or (potA [PA3607] and potB [PA3608] and potC [PA3609] and potD [PA3610]) | -
Succinate efflux via proton symport | H+ [cytosol] + Succinate [cytosol] => H+ [extracellular] + Succinate [extracellular] | several | - | dctA [PA1183] or PA0119 | -
taurine transport via ABC system | ATP [cytosol] + H2O [cytosol] + Taurine [extracellular] => ADP [cytosol] + H+ [cytosol] + Phosphate [cytosol] + Taurine [cytosol] | several | 3.6.3.36 | PA3938 and PA3937 and PA3936 | -
Thiamine transport in via proton symport | H+ [extracellular] + Thiamin [extracellular] => H+ [cytosol] + Thiamin [cytosol] | several | - | codB [PA0438] or PA0443 or PA2073 or PA0476 or PA1419 or PA5099 | -
trehalose transport via PEP:Pyr PTS | Phosphoenolpyruvate [cytosol] + Trehalose [extracellular] => Pyruvate [cytosol] + alpha,alpha'-Trehalose 6-phosphate [cytosol] | several | 2.7.1.69 | PA3760 | -
L-tryptophan transport in via proton symport | H+ [extracellular] + L-Tryptophan [extracellular] => H+ [cytosol] + L-Tryptophan [cytosol] | several | - | aroP2 [PA0866] or aroP1 [PA3000] | -
L-tyrosine transport in/out via proton symport | H+ [extracellular] + L-Tyrosine [extracellular] => H+ [cytosol] + L-Tyrosine [cytosol] | several | - | aroP2 [PA0866] or aroP1 [PA3000] | -
uracil transport in/out via proton symport | H+ [extracellular] + Uracil [extracellular] <=> H+ [cytosol] + Uracil [cytosol] | several | - | PA1507 or PA2938 or PA0443 or codB [PA0438] or PA0476 or PA1419 or PA2073 or PA5099 or PA1519 or uraA [PA4647] or PA0166 or PA0352 | -
L-valine transport via ABC system | ATP [cytosol] + H2O [cytosol] + L-Valine [extracellular] => ADP [cytosol] + H+ [cytosol] + Phosphate [cytosol] + L-Valine [cytosol] | several | - | (braC [PA1074] and braD [PA1073] and braE [PA1072] and braF [PA1071] and braG [PA1070]) or (PA4862 and PA4861 and PA4859 and PA4860) or (PA4909 and PA4910 and PA4912 and PA4913 and PA4911) | -
L-valine transport in via proton symport | Sodium [extracellular] + L-Valine [extracellular] => Sodium [cytosol] + L-Valine [cytosol] | several | - | braB [PA1590] | -
xanthine transport in via proton symport | H+ [extracellular] + Xanthine [extracellular] => H+ [cytosol] + Xanthine [cytosol] | several | - | codB [PA0438] or PA0476 or PA5099 or PA1519 or PA1419 or PA0166 or PA0352 or PA2938 or PA0443 or PA2073 or uraA [PA4647] or PA1507 | -
D-xylose transport via ABC system | ATP [cytosol] + H2O [cytosol] + D-Xylose [extracellular] => ADP [cytosol] + H+ [cytosol] + Phosphate [cytosol] + D-Xylose [cytosol] | several | - | rbsC [PA1948] | -
beta-Alanine transport in via proton symport | beta-Alanine [extracellular] + H+ [extracellular] => beta-Alanine [cytosol] + H+ [cytosol] | several | - | - | -
citrate transport in via Mg complex | Citrate [extracellular] + H+ [extracellular] + Mg [extracellular] => Citrate [cytosol] + H+ [cytosol] + Mg [cytosol] | several | - | PA5468 | -
magnesium transport in/out via permease (no H+) | Mg [cytosol] <=> Mg [extracellular] | several | - | corA [PA5268] | -
magnesium transport via ABC system irreversible | ATP [cytosol] + H2O [cytosol] + Mg [extracellular] => ADP [cytosol] + H+ [cytosol] + Mg [cytosol] + Phosphate [cytosol] | several | - | mgtA [PA4825] | -
magnesium transport into cell | Mg [extracellular] => Mg [cytosol] | several | - | mgtE [PA0913] | -
cobalt transport in/out via permease (no H+) | Co2+ [cytosol] <=> Co2+ [extracellular] | several | - | corA [PA5268] | -
cobalt transport in/out via permease (no H+) | Co2+ [extracellular] => Co2+ [cytosol] | several | - | mgtE [PA0913] | -
cytochrome-c oxidase | 2 Ferrocytochrome c [cytosol] + 4 H+ [cytosol] + 0.5 O2 [cytosol] => 2 Ferricytochrome c [cytosol] + H2O [cytosol] + 2 H+ [extracellular] | several | - | (PA4133 and coIII [PA0108] and ccoO1 [PA1553] and ccoP1 [PA1552]) or (coIII [PA0108] and ccoN1 [PA1554] and ccoO1 [PA1553] and ccoP2 [PA1555]) or (coIII [PA0108] and ccoN2 [PA1557] and ccoO2 [PA1556] and ccoP1 [PA1552]) or (PA1856 and coIII [PA0108] and ccoO2 [PA1556] and ccoP2 [PA1555]) or (coIII [PA0108] and ccoN2 [PA1557] and ccoO1 [PA1553] and ccoP1 [PA1552]) or (coIII [PA0108] and ccoN1 [PA1554] and ccoO2 [PA1556] and ccoP2 [PA1555]) or (PA1856 and coIII [PA0108] and ccoO2 [PA1556] and ccoP1 [PA1552]) or (coIII [PA0108] and ccoN1 [PA1554] and ccoO2 [PA1556] and ccoP1 [PA1552]) or (PA4133 and coIII [PA0108] and ccoO1 [PA1553] and ccoP2 [PA1555]) or (coIII [PA0108] and ccoN2 [PA1557] and ccoO2 [PA1556] and ccoP2 [PA1555]) or (coIII [PA0108] and ccoN2 [PA1557] and ccoO1 [PA1553] and ccoP2 [PA1555]) or (coIII [PA0108] and ccoN1 [PA1554] and ccoO1 [PA1553] and ccoP1 [PA1552]) or (PA1856 and coIII [PA0108] and ccoO1 [PA1553] and ccoP2 [PA1555]) or (PA4133 and coIII [PA0108] and ccoO2 [PA1556] and ccoP1 [PA1552]) or (PA1856 and coIII [PA0108] and ccoO1 [PA1553] and ccoP1 [PA1552]) or (PA4133 and coIII [PA0108] and ccoO2 [PA1556] and ccoP2 [PA1555]) | -
cytochrome-c reductase (ubiquinone) | 2 Ferricytochrome c [cytosol] + Ubiquinol-8 [cytosol] => 2 Ferrocytochrome c [cytosol] + 2 H+ [extracellular] + Ubiquinone-8 [cytosol] | several | - | PA4431 and PA4430 and PA4429 | -
nickel transport via ABC system | ATP [cytosol] + H2O [cytosol] + Ni2+ [extracellular] => ADP [cytosol] + H+ [cytosol] + Ni2+ [cytosol] + Phosphate [cytosol] | several | 3.6.3.24 | PA1807 and PA1808 and PA1809 and PA1810 | -
nickel transport in/out via permease (no H+) | Ni2+ [cytosol] <=> Ni2+ [extracellular] | several | - | corA [PA5268] | -
zinc transport out via ABC system | ATP [cytosol] + H2O [cytosol] + Zinc [cytosol] => ADP [cytosol] + H+ [cytosol] + Phosphate [cytosol] + Zinc [extracellular] | several | - | PA5498 and znuB [PA5501] and znuC [PA5500] | -
zinc transport in via ABC system | ATP [cytosol] + H2O [cytosol] + Zinc [extracellular] => ADP [cytosol] + H+ [cytosol] + Phosphate [cytosol] + Zinc [cytosol] | several | - | PA5498 and znuB [PA5501] and znuC [PA5500] | -
zinc transport out via antiport | H+ [extracellular] + Zinc [cytosol] => H+ [cytosol] + Zinc [extracellular] | several | - | czcA [PA2520] and czcB [PA2521] and czcC [PA2522] | -

Subsystem: Transport